One subsystem of Psychrobacter_sp__S18_bc14__testmultiplegenomes_RAST_fbamodel_SEED_model (TheMEMOLab/SalmonMicrobialGenomeAtlas_SMGA), a genome-scale metabolic model of Psychrobacter sp.: 4 reactions and 9 genes.
The model file names no subsystems; reactions are grouped by the subsystem or pathway that their identifiers have in BiGG, VMH, KEGG or MetaCyc, so a group may be only a fragment of its pathway.

1. 3 Oxopropanoate NAD plus oxidoreductase decarboxylating CoA acetylating, EC 1.2.1.18, 1.2.1.27
   NAD + CoA + 3-Oxopropanoate <-> NADH + CO2 + Acetyl-CoA  (cytosol_0)
   Genes: Psychrobacter_sp._S18_bc14__testmultiplegenomes.RAST.CDS.372 or Psychrobacter_sp._S18_bc14__testmultiplegenomes.RAST.CDS.373

2. L aspartate 1 carboxy lyase beta alanine forming, EC 4.1.1.11, 4.1.1.15
   L-Aspartate + H+ -> CO2 + beta-Alanine  (cytosol_0)
   Genes: Psychrobacter_sp._S18_bc14__testmultiplegenomes.RAST.CDS.2632

3. 3 aminopropanal NAD plus oxidoreductase, EC 1.2.1.-, 1.2.1.19, 1.2.1.3
   NADH + 2 H+ + beta-Alanine <-> H2O + NAD + 3-Aminopropanal  (cytosol_0)
   Genes: Psychrobacter_sp._S18_bc14__testmultiplegenomes.RAST.CDS.354 or Psychrobacter_sp._S18_bc14__testmultiplegenomes.RAST.CDS.1432 or Psychrobacter_sp._S18_bc14__testmultiplegenomes.RAST.CDS.355 or Psychrobacter_sp._S18_bc14__testmultiplegenomes.RAST.CDS.932 or Psychrobacter_sp._S18_bc14__testmultiplegenomes.RAST.CDS.241

4. Pantoate beta alanine ligase AMP forming, EC 6.3.2.1
   ATP + beta-Alanine + Pantoate -> PPi + AMP + 2 H+ + PAN  (cytosol_0)
   Genes: Psychrobacter_sp._S18_bc14__testmultiplegenomes.RAST.CDS.2538

Subsystem: beta-Alanine metabolism